Pathway: Nucleotide metabolism - Hahella sp. KA22
KEGG pathway hahe01232
Organism: Hahella sp. KA22 (Prokaryotes > Bacteria > other Gammaproteobacteria > Hahella)
Projected from a reference pathway through KEGG orthologs, so not all of it need apply to this organism.
Only part of this genome's gene assignments is listed here.
Class: Pathway map

Deoxyribonucleotide biosynthesis, ADP/GDP/CDP/UDP => dATP/dGTP/dCTP/dUTP (module M00053, complete in this genome):
(1) ADP => dADP. dADP + Thioredoxin disulfide + H2O <=> Thioredoxin + ADP (R02017, EC 1.17.4.1). Catalysed by ribonucleoside-diphosphate reductase alpha chain: ENC22_08415, ENC22_30115; ribonucleoside-diphosphate reductase beta chain: ENC22_30110.
(2) dADP <=> dATP. ATP + dADP <=> ADP + dATP (R01137, EC 2.7.4.6). Catalysed by nucleoside-diphosphate kinase: ENC22_19795.
(3) New starting compound: GDP => dGDP. dGDP + Thioredoxin disulfide + H2O <=> GDP + Thioredoxin (R02019, EC 1.17.4.1). Catalysed by ribonucleoside-diphosphate reductase alpha chain: ENC22_08415, ENC22_30115; ribonucleoside-diphosphate reductase beta chain: ENC22_30110.
(4) dGDP <=> dGTP. ATP + dGDP <=> ADP + dGTP (R01857, EC 2.7.4.6). Catalysed by nucleoside-diphosphate kinase: ENC22_19795.
(5) New starting compound: CDP => dCDP. dCDP + Thioredoxin disulfide + H2O <=> Thioredoxin + CDP (R02024, EC 1.17.4.1). Catalysed by ribonucleoside-diphosphate reductase alpha chain: ENC22_08415, ENC22_30115; ribonucleoside-diphosphate reductase beta chain: ENC22_30110.
(6) dCDP <=> dCTP. ATP + dCDP <=> ADP + dCTP (R02326, EC 2.7.4.6). Catalysed by nucleoside-diphosphate kinase: ENC22_19795.
(7) New starting compound: UDP <=> dUDP. dUDP + Thioredoxin disulfide + H2O <=> Thioredoxin + UDP (R02018, EC 1.17.4.1). Catalysed by ribonucleoside-diphosphate reductase alpha chain: ENC22_08415, ENC22_30115; ribonucleoside-diphosphate reductase beta chain: ENC22_30110.
(8) dUDP <=> dUTP. ATP + dUDP <=> ADP + dUTP (R02331, EC 2.7.4.6). Catalysed by nucleoside-diphosphate kinase: ENC22_19795.

Guanine ribonucleotide biosynthesis, IMP => GDP,GTP (module M00050, complete in this genome):
(1) IMP => Xanthosine 5'-phosphate. IMP + NAD+ + H2O <=> Xanthosine 5'-phosphate + NADH + H+ (R01130, EC 1.1.1.205). Catalysed by IMP dehydrogenase: guaB (ENC22_08180).
(2) Xanthosine 5'-phosphate => GMP. ATP + Xanthosine 5'-phosphate + Ammonia <=> AMP + Diphosphate + GMP (R01230, EC 6.3.5.2). Catalysed by GMP synthase (glutamine-hydrolysing): ENC22_08185, ENC22_20125. Alternatively: ATP + Xanthosine 5'-phosphate + L-Glutamine + H2O <=> AMP + Diphosphate + GMP + L-Glutamate (R01231, EC 6.3.5.2). Catalysed by GMP synthase (glutamine-hydrolysing): ENC22_08185, ENC22_20125.
(3) GMP <=> GDP. ATP + GMP <=> ADP + GDP (R00332, EC 2.7.4.8). Catalysed by guanylate kinase: ENC22_27640.
(4) GDP <=> GTP. ATP + GDP <=> ADP + GTP (R00330, EC 2.7.4.6). Catalysed by nucleoside-diphosphate kinase: ENC22_19795.

Adenine ribonucleotide degradation, AMP => Urate (module M00958, complete in this genome):
(1) AMP => IMP. Reaction R00181.
(2) IMP => Inosine. IMP + H2O <=> Inosine + Orthophosphate (R01126, EC 3.1.3.5, 3.1.3.-). Catalysed by 5'-nucleotidase: ENC22_28655; 5'/3'-nucleotidase: surE (ENC22_21400); 5'-nucleotidase / UDP-sugar diphosphatase: ENC22_01695, ENC22_10525; GMP/IMP 5'-nucleotidase: ENC22_02370.
(3) From the substrate of step 1: AMP => Adenosine. AMP + H2O <=> Adenosine + Orthophosphate (R00183, EC 3.1.3.5). Catalysed by 5'-nucleotidase: ENC22_28655; 5'/3'-nucleotidase: surE; 5'-nucleotidase / UDP-sugar diphosphatase: ENC22_01695, ENC22_10525.
(4) Adenosine => Inosine. Adenosine + H2O <=> Inosine + Ammonia (R01560, EC 3.5.4.4). Catalysed by purine-nucleoside/S-methyl-5'-thioadenosine phosphorylase / adenosine deaminase: pgeF (ENC22_25445).
(5) Inosine <=> Hypoxanthine. Inosine + Orthophosphate <=> Hypoxanthine + alpha-D-Ribose 1-phosphate (R01863, EC 2.4.2.1). Catalysed by purine-nucleoside phosphorylase: deoD (ENC22_15860); purine-nucleoside/S-methyl-5'-thioadenosine phosphorylase / adenosine deaminase: pgeF; purine/pyrimidine-nucleoside phosphorylase: ENC22_07655.
(6) Hypoxanthine => Xanthine. Hypoxanthine + NAD+ + H2O <=> Xanthine + NADH + H+ (R01768, EC 1.17.1.4). Catalysed by xanthine dehydrogenase small subunit: xdhA (ENC22_25160); xanthine dehydrogenase large subunit: xdhB (ENC22_25165).
(7) Xanthine => Urate. Xanthine + NAD+ + H2O <=> Urate + NADH + H+ (R02103, EC 1.17.1.4). Catalysed by xanthine dehydrogenase small subunit: xdhA; xanthine dehydrogenase large subunit: xdhB.

Adenine ribonucleotide biosynthesis, IMP => ADP,ATP (module M00049, complete in this genome):
(1) IMP => N6-(1,2-Dicarboxyethyl)-AMP. GTP + IMP + L-Aspartate <=> GDP + Orthophosphate + N6-(1,2-Dicarboxyethyl)-AMP (R01135, EC 6.3.4.4). Catalysed by adenylosuccinate synthase: ENC22_06245.
(2) N6-(1,2-Dicarboxyethyl)-AMP => AMP. N6-(1,2-Dicarboxyethyl)-AMP <=> Fumarate + AMP (R01083, EC 4.3.2.2). Catalysed by adenylosuccinate lyase: ENC22_10585.
(3) AMP <=> ADP. ATP + AMP <=> 2 ADP (R00127, EC 2.7.4.3). Catalysed by adenylate kinase: ENC22_21685.
(4) ADP <=> ATP. ATP + NDP <=> ADP + Nucleoside triphosphate (R00331, EC 2.7.4.6). Catalysed by nucleoside-diphosphate kinase: ENC22_19795.

Guanine ribonucleotide degradation, GMP => Urate (module M00959, complete in this genome):
(1) GMP => Guanosine. GMP + H2O <=> Guanosine + Orthophosphate (R01227, EC 3.1.3.5, 3.1.3.-). Catalysed by 5'-nucleotidase: ENC22_28655; 5'/3'-nucleotidase: surE; 5'-nucleotidase / UDP-sugar diphosphatase: ENC22_01695, ENC22_10525; GMP/IMP 5'-nucleotidase: ENC22_02370.
(2) Guanosine <=> Guanine. Guanosine + Orthophosphate <=> Guanine + alpha-D-Ribose 1-phosphate (R02147, EC 2.4.2.1). Catalysed by purine-nucleoside phosphorylase: deoD; purine-nucleoside/S-methyl-5'-thioadenosine phosphorylase / adenosine deaminase: pgeF; purine/pyrimidine-nucleoside phosphorylase: ENC22_07655.
(3) Guanine => Xanthine. Guanine + H2O <=> Xanthine + Ammonia (R01676, EC 3.5.4.3). Catalysed by guanine deaminase: guaD (ENC22_25200).
(4) Xanthine => Urate. Reaction R02103 (xdhA, xdhB), as in step 7 of module M00958.

Further reactions:
dTDP <=> dTTP. ATP + dTDP <=> ADP + dTTP (R02093, EC 2.7.4.6). Catalysed by nucleoside-diphosphate kinase: ENC22_19795.
UDP <=> UTP. ATP + UDP <=> ADP + UTP (R00156, EC 2.7.4.6). Catalysed by nucleoside-diphosphate kinase: ENC22_19795.
CTP <=> CDP. ATP + CDP <=> ADP + CTP (R00570, EC 2.7.4.6). Catalysed by nucleoside-diphosphate kinase: ENC22_19795.
AMP => Adenine. AMP + H2O <=> Adenine + D-Ribose 5-phosphate (R00182, EC 3.2.2.4). Catalysed by pyrimidine/purine-5'-nucleotide nucleosidase: ENC22_02630.
Adenine => Hypoxanthine. Adenine + H2O <=> Hypoxanthine + Ammonia (R01244, EC 3.5.4.2). Catalysed by adenine deaminase: ENC22_23030.
Hypoxanthine => IMP. IMP + Diphosphate <=> Hypoxanthine + 5-Phospho-alpha-D-ribose 1-diphosphate (R01132, EC 2.4.2.8). Catalysed by hypoxanthine phosphoribosyltransferase: ENC22_03150.
dGMP => Deoxyguanosine. dGMP + H2O <=> Deoxyguanosine + Orthophosphate (R01968, EC 3.1.3.5, 3.1.3.89). Catalysed by 5'-nucleotidase: ENC22_28655; 5'/3'-nucleotidase: surE; 5'-deoxynucleotidase: ENC22_13885; 5'-nucleotidase / UDP-sugar diphosphatase: ENC22_01695, ENC22_10525.
Deoxyguanosine <=> Guanine. Deoxyguanosine + Orthophosphate <=> Guanine + 2-Deoxy-D-ribose 1-phosphate (R01969, EC 2.4.2.1). Catalysed by purine-nucleoside phosphorylase: deoD.
Guanine => GMP. GMP + Diphosphate <=> Guanine + 5-Phospho-alpha-D-ribose 1-diphosphate (R01229, EC 2.4.2.22, 2.4.2.8). Catalysed by hypoxanthine phosphoribosyltransferase: ENC22_03150; xanthine phosphoribosyltransferase: ENC22_25210.
dGMP <=> dGDP. ATP + dGMP <=> ADP + dGDP (R02090, EC 2.7.4.8). Catalysed by guanylate kinase: ENC22_27640.
CMP => Cytosine. CMP + H2O <=> Cytosine + D-Ribose 5-phosphate (R00510, EC 3.2.2.10). Catalysed by pyrimidine/purine-5'-nucleotide nucleosidase: ENC22_02630.
Uracil => UMP. UMP + Diphosphate <=> Uracil + 5-Phospho-alpha-D-ribose 1-diphosphate (R00966, EC 2.4.2.9). Catalysed by pyrimidine operon attenuation protein / uracil phosphoribosyltransferase: pyrR (ENC22_02315).
UMP => Uridine. UMP + H2O <=> Uridine + Orthophosphate (R00963, EC 3.1.3.5). Catalysed by 5'-nucleotidase: ENC22_28655; 5'/3'-nucleotidase: surE; 5'-nucleotidase / UDP-sugar diphosphatase: ENC22_01695, ENC22_10525.
Uridine => UMP. ATP + Uridine <=> ADP + UMP (R00964, EC 2.7.1.48). Catalysed by uridine kinase: ENC22_00470.
UMP => Uracil. UMP + H2O <=> Uracil + D-Ribose 5-phosphate (R12955, EC 3.2.2.10). Catalysed by pyrimidine/purine-5'-nucleotide nucleosidase: ENC22_02630.
Uridine => UMP. GTP + Uridine <=> GDP + UMP (R00968, EC 2.7.1.48). Catalysed by uridine kinase: ENC22_00470.
Uridine <=> Uracil. Uridine + Orthophosphate <=> Uracil + alpha-D-Ribose 1-phosphate (R01876, EC 2.4.2.2). Catalysed by purine/pyrimidine-nucleoside phosphorylase: ENC22_07655.
CMP => Cytidine. CMP + H2O <=> Cytidine + Orthophosphate (R00511, EC 3.1.3.5). Catalysed by 5'-nucleotidase: ENC22_28655; 5'/3'-nucleotidase: surE; 5'-nucleotidase / UDP-sugar diphosphatase: ENC22_01695, ENC22_10525.
Cytidine => CMP. ATP + Cytidine <=> ADP + CMP (R00513, EC 2.7.1.48). Catalysed by uridine kinase: ENC22_00470.
Cytidine => CMP. GTP + Cytidine <=> GDP + CMP (R00517, EC 2.7.1.48). Catalysed by uridine kinase: ENC22_00470.
Cytidine <=> Cytosine. Cytidine + Orthophosphate <=> Cytosine + alpha-D-Ribose 1-phosphate (R02296, EC 2.4.2.2). Catalysed by purine/pyrimidine-nucleoside phosphorylase: ENC22_07655.
dUMP => Deoxyuridine. dUMP + H2O <=> Deoxyuridine + Orthophosphate (R02102, EC 3.1.3.5, 3.1.3.89). Catalysed by 5'-nucleotidase: ENC22_28655; 5'/3'-nucleotidase: surE; 5'-deoxynucleotidase: ENC22_13885; 5'-nucleotidase / UDP-sugar diphosphatase: ENC22_01695, ENC22_10525.
dCMP => Deoxycytidine. dCMP + H2O <=> Deoxycytidine + Orthophosphate (R01664, EC 3.1.3.5, 3.1.3.89). Catalysed by 5'-nucleotidase: ENC22_28655; 5'/3'-nucleotidase: surE; 5'-deoxynucleotidase: ENC22_13885; 5'-nucleotidase / UDP-sugar diphosphatase: ENC22_01695, ENC22_10525.
dTMP => Thymidine. dTMP + H2O <=> Thymidine + Orthophosphate (R01569, EC 3.1.3.5, 3.1.3.89). Catalysed by 5'-nucleotidase: ENC22_28655; 5'/3'-nucleotidase: surE; 5'-deoxynucleotidase: ENC22_13885; 5'-nucleotidase / UDP-sugar diphosphatase: ENC22_01695, ENC22_10525.
dTMP => Thymine. dTMP + H2O <=> Thymine + 2-Deoxy-D-ribose 1-phosphate (R12956, EC 3.2.2.10). Catalysed by pyrimidine/purine-5'-nucleotide nucleosidase: ENC22_02630.
Thymidine <=> Thymine. Thymidine + Orthophosphate <=> Thymine + 2-Deoxy-D-ribose 1-phosphate (R01570, EC 2.4.2.2, 2.4.2.4). Catalysed by thymidine phosphorylase: ENC22_22975; purine/pyrimidine-nucleoside phosphorylase: ENC22_07655.
dTTP => dTMP. dTTP + H2O <=> dTMP + Diphosphate (R11323, EC 3.6.1.9, 3.6.1.-). Catalysed by nucleoside triphosphate diphosphatase: ENC22_21705; nucleoside triphosphate pyrophosphatase: ENC22_06440.
Adenosine <=> Adenine. Adenosine + Orthophosphate <=> Adenine + alpha-D-Ribose 1-phosphate (R01561, EC 2.4.2.1). Catalysed by purine-nucleoside phosphorylase: deoD; purine-nucleoside/S-methyl-5'-thioadenosine phosphorylase / adenosine deaminase: pgeF; purine/pyrimidine-nucleoside phosphorylase: ENC22_07655.
Xanthine => Xanthosine 5'-phosphate. Xanthosine 5'-phosphate + Diphosphate <=> Xanthine + 5-Phospho-alpha-D-ribose 1-diphosphate (R02142, EC 2.4.2.22, 2.4.2.8). Catalysed by hypoxanthine phosphoribosyltransferase: ENC22_03150; xanthine phosphoribosyltransferase: ENC22_25210.
Xanthosine 5'-phosphate => Xanthosine. Xanthosine 5'-phosphate + H2O <=> Xanthosine + Orthophosphate (R02719, EC 3.1.3.5). Catalysed by 5'-nucleotidase: ENC22_28655; 5'/3'-nucleotidase: surE; 5'-nucleotidase / UDP-sugar diphosphatase: ENC22_01695, ENC22_10525.
Xanthosine <=> Xanthine. Xanthosine + Orthophosphate <=> Xanthine + alpha-D-Ribose 1-phosphate (R02297, EC 2.4.2.1). Catalysed by purine-nucleoside phosphorylase: deoD; purine/pyrimidine-nucleoside phosphorylase: ENC22_07655.
ATP => AMP. ATP + H2O <=> AMP + Diphosphate (R00087, EC 3.6.1.9). Catalysed by nucleoside triphosphate diphosphatase: ENC22_21705.
GTP => GMP. GTP + H2O <=> GMP + Diphosphate (R00426, EC 3.6.1.9). Catalysed by nucleoside triphosphate diphosphatase: ENC22_21705.
UTP => UMP. UTP + H2O <=> UMP + Diphosphate (R00662, EC 3.6.1.9, 3.6.1.-). Catalysed by nucleoside triphosphate diphosphatase: ENC22_21705; nucleoside triphosphate pyrophosphatase: ENC22_06440.
CTP => CMP. CTP + H2O <=> CMP + Diphosphate (R00515, EC 3.6.1.9, 3.6.1.-). Catalysed by nucleoside triphosphate diphosphatase: ENC22_21705; nucleoside triphosphate pyrophosphatase: ENC22_06440.
XTP => Xanthosine 5'-phosphate. XTP + H2O <=> Xanthosine 5'-phosphate + Diphosphate (R02720, EC 3.6.1.66). Catalysed by XTP/dITP diphosphohydrolase: ENC22_27895.
dIDP <=> dITP. ATP + dIDP <=> ADP + dITP (R03530, EC 2.7.4.6). Catalysed by nucleoside-diphosphate kinase: ENC22_19795.
dITP => 2'-Deoxyinosine 5'-phosphate. dITP + H2O <=> 2'-Deoxyinosine 5'-phosphate + Diphosphate (R03531, EC 3.6.1.66). Catalysed by XTP/dITP diphosphohydrolase: ENC22_27895.
2'-Deoxyinosine 5'-phosphate => Deoxyinosine. 2'-Deoxyinosine 5'-phosphate + H2O <=> Deoxyinosine + Orthophosphate (R12958, EC 3.1.3.5, 3.1.3.89). Catalysed by 5'-nucleotidase: ENC22_28655; 5'/3'-nucleotidase: surE; 5'-deoxynucleotidase: ENC22_13885; 5'-nucleotidase / UDP-sugar diphosphatase: ENC22_01695, ENC22_10525.
Deoxyinosine <=> Hypoxanthine. Deoxyinosine + Orthophosphate <=> Hypoxanthine + 2-Deoxy-D-ribose 1-phosphate (R02748, EC 2.4.2.1). Catalysed by purine-nucleoside phosphorylase: deoD.
XTP => XDP. XTP + H2O <=> XDP + Orthophosphate (R12589, EC 3.6.1.73). Catalysed by inosine/xanthosine triphosphatase: ENC22_01860.
ITP => IDP. ITP + H2O <=> IDP + Orthophosphate (R00719, EC 3.6.1.73). Catalysed by inosine/xanthosine triphosphatase: ENC22_01860.
IDP <=> ITP. ATP + IDP <=> ADP + ITP (R00722, EC 2.7.4.6). Catalysed by nucleoside-diphosphate kinase: ENC22_19795.
dAMP <=> dADP. ATP + dAMP <=> ADP + dADP (R01547, EC 2.7.4.3). Catalysed by adenylate kinase: ENC22_21685.
dAMP => Deoxyadenosine. dAMP + H2O <=> Deoxyadenosine + Orthophosphate (R02088, EC 3.1.3.5, 3.1.3.89). Catalysed by 5'-nucleotidase: ENC22_28655; 5'/3'-nucleotidase: surE; 5'-deoxynucleotidase: ENC22_13885; 5'-nucleotidase / UDP-sugar diphosphatase: ENC22_01695, ENC22_10525.
Deoxyadenosine <=> Adenine. Deoxyadenosine + Orthophosphate <=> Adenine + 2-Deoxy-D-ribose 1-phosphate (R02557, EC 2.4.2.1). Catalysed by purine-nucleoside phosphorylase: deoD.

Modules complete in this genome:
Adenine ribonucleotide biosynthesis, IMP => ADP,ATP (M00049)
Guanine ribonucleotide biosynthesis, IMP => GDP,GTP (M00050)
Deoxyribonucleotide biosynthesis, ADP/GDP/CDP/UDP => dATP/dGTP/dCTP/dUTP (M00053)
Pyrimidine deoxyribonucleotide biosynthesis, UDP => dTTP (M00938)
Guanine ribonucleotide degradation, GMP => Urate (M00959)
Adenine ribonucleotide degradation, AMP => Urate (M00958)
